One subsystem of ecModel_batch (SysBioChalmers/EnzymeConstrained_humanModels), a genome-scale metabolic model of Homo sapiens: 38 reactions and 5 genes.

reaction | equation | compartment | EC | gene rule | PMID
(arm) | H+ + myristoyl-CoA + NADPH + O2 -> pmet_HMR_2281 | cytosol | - | SCD or SCD5 | -
(No1) | pmet_HMR_2281 [cytosol] + 0.00079365 prot_O00767 [extracellular] -> (9E)-tetradecenoyl-CoA [cytosol] + 2 H2O [cytosol] + NADP+ [cytosol] | several | - | SCD | -
(No2) | pmet_HMR_2281 [cytosol] + 0.00079365 prot_Q86SK9 [extracellular] -> (9E)-tetradecenoyl-CoA [cytosol] + 2 H2O [cytosol] + NADP+ [cytosol] | several | - | SCD5 | -
(arm) | H+ + myristoyl-CoA + NADPH + O2 -> pmet_HMR_2282 | cytosol | - | SCD or SCD5 | -
(No1) | 0.00079365 prot_O00767 [extracellular] + pmet_HMR_2282 [cytosol] -> (7Z)-tetradecenoyl-CoA [cytosol] + 2 H2O [cytosol] + NADP+ [cytosol] | several | - | SCD | -
(No2) | 0.00079365 prot_Q86SK9 [extracellular] + pmet_HMR_2282 [cytosol] -> (7Z)-tetradecenoyl-CoA [cytosol] + 2 H2O [cytosol] + NADP+ [cytosol] | several | - | SCD5 | -
(arm) | H+ + myristoyl-CoA + NADPH + O2 -> pmet_HMR_2284 | cytosol | - | SCD or SCD5 | -
(No1) | 0.00079365 prot_O00767 [extracellular] + pmet_HMR_2284 [cytosol] -> 5-tetradecenoyl-CoA [cytosol] + 2 H2O [cytosol] + NADP+ [cytosol] | several | - | SCD | -
(No2) | 0.00079365 prot_Q86SK9 [extracellular] + pmet_HMR_2284 [cytosol] -> 5-tetradecenoyl-CoA [cytosol] + 2 H2O [cytosol] + NADP+ [cytosol] | several | - | SCD5 | -
(arm) | H+ + NADPH + O2 + palmitoyl-CoA -> pmet_HMR_2286 | cytosol | - | SCD or SCD5 | -
(No1) | 0.00079365 prot_O00767 [extracellular] + pmet_HMR_2286 [cytosol] -> 2 H2O [cytosol] + NADP+ [cytosol] + palmitoleoyl-CoA [cytosol] | several | - | SCD | -
(No2) | 0.00079365 prot_Q86SK9 [extracellular] + pmet_HMR_2286 [cytosol] -> 2 H2O [cytosol] + NADP+ [cytosol] + palmitoleoyl-CoA [cytosol] | several | - | SCD5 | -
(arm) | H+ + NADPH + O2 + palmitoyl-CoA -> pmet_HMR_2287 | cytosol | - | SCD or SCD5 | -
(No1) | 0.00079365 prot_O00767 [extracellular] + pmet_HMR_2287 [cytosol] -> 7-hexadecenoyl-CoA [cytosol] + 2 H2O [cytosol] + NADP+ [cytosol] | several | - | SCD | -
(No2) | 0.00079365 prot_Q86SK9 [extracellular] + pmet_HMR_2287 [cytosol] -> 7-hexadecenoyl-CoA [cytosol] + 2 H2O [cytosol] + NADP+ [cytosol] | several | - | SCD5 | -
(arm) | H+ + NADPH + O2 + stearoyl-CoA -> pmet_HMR_2292 | cytosol | - | SCD or SCD5 | -
(No1) | 0.00079365 prot_O00767 [extracellular] + pmet_HMR_2292 [cytosol] -> (13Z)-octadecenoyl-CoA [cytosol] + 2 H2O [cytosol] + NADP+ [cytosol] | several | - | SCD | -
(No2) | 0.00079365 prot_Q86SK9 [extracellular] + pmet_HMR_2292 [cytosol] -> (13Z)-octadecenoyl-CoA [cytosol] + 2 H2O [cytosol] + NADP+ [cytosol] | several | - | SCD5 | -
(arm) | H+ + NADPH + O2 + stearoyl-CoA -> pmet_HMR_2293 | cytosol | - | SCD or SCD5 | -
(No1) | 0.00079365 prot_O00767 [extracellular] + pmet_HMR_2293 [cytosol] -> cis-vaccenoyl-CoA [cytosol] + 2 H2O [cytosol] + NADP+ [cytosol] | several | - | SCD | -
(No2) | 0.00079365 prot_Q86SK9 [extracellular] + pmet_HMR_2293 [cytosol] -> cis-vaccenoyl-CoA [cytosol] + 2 H2O [cytosol] + NADP+ [cytosol] | several | - | SCD5 | -
(arm) | H+ + NADPH + O2 + stearoyl-CoA -> pmet_HMR_2294 | cytosol | - | SCD or SCD5 | -
(No1) | 0.00079365 prot_O00767 [extracellular] + pmet_HMR_2294 [cytosol] -> 2 H2O [cytosol] + NADP+ [cytosol] + oleoyl-CoA [cytosol] | several | - | SCD | -
(arm) | H+ + NADPH + O2 + oleoyl-CoA -> pmet_HMR_2359 | cytosol | - | FADS2 or FADS1 or FADS3 | -
(No1) | pmet_HMR_2359 [cytosol] + 0.0073409 prot_O95864 [extracellular] -> (6Z,9Z)-octadecadienoyl-CoA [cytosol] + 2 H2O [cytosol] + NADP+ [cytosol] | several | - | FADS2 | -
(No2) | pmet_HMR_2359 [cytosol] + 0.00079365 prot_O60427 [extracellular] -> (6Z,9Z)-octadecadienoyl-CoA [cytosol] + 2 H2O [cytosol] + NADP+ [cytosol] | several | - | FADS1 | -
(No3) | pmet_HMR_2359 [cytosol] + 0.00079365 prot_Q9Y5Q0 [extracellular] -> (6Z,9Z)-octadecadienoyl-CoA [cytosol] + 2 H2O [cytosol] + NADP+ [cytosol] | several | - | FADS3 | -
(No2) | 0.00079365 prot_Q86SK9 [extracellular] + pmet_HMR_2294 [cytosol] -> 2 H2O [cytosol] + NADP+ [cytosol] + oleoyl-CoA [cytosol] | several | - | SCD5 | -
(arm) | H+ + NADPH + O2 + stearoyl-CoA -> pmet_HMR_2295 | cytosol | - | SCD or SCD5 | -
(No1) | 0.00079365 prot_O00767 [extracellular] + pmet_HMR_2295 [cytosol] -> (9E)-octadecenoyl-CoA [cytosol] + 2 H2O [cytosol] + NADP+ [cytosol] | several | - | SCD | -
(No2) | 0.00079365 prot_Q86SK9 [extracellular] + pmet_HMR_2295 [cytosol] -> (9E)-octadecenoyl-CoA [cytosol] + 2 H2O [cytosol] + NADP+ [cytosol] | several | - | SCD5 | -
(arm) | H+ + NADPH + O2 + stearoyl-CoA -> pmet_HMR_2296 | cytosol | - | SCD or SCD5 | -
(No1) | 0.00079365 prot_O00767 [extracellular] + pmet_HMR_2296 [cytosol] -> (7Z)-octadecenoyl-CoA [cytosol] + 2 H2O [cytosol] + NADP+ [cytosol] | several | - | SCD | -
(No2) | 0.00079365 prot_Q86SK9 [extracellular] + pmet_HMR_2296 [cytosol] -> (7Z)-octadecenoyl-CoA [cytosol] + 2 H2O [cytosol] + NADP+ [cytosol] | several | - | SCD5 | -
(arm) | (8Z,11Z)-eicosadienoyl-CoA + H+ + NADPH + O2 -> pmet_HMR_2365 | cytosol | - | FADS2 or FADS1 or FADS3 | -
(No1) | 0.0073409 prot_O95864 [extracellular] + pmet_HMR_2365 [cytosol] -> (5Z,8Z,11Z)-eicosatrienoyl-CoA [cytosol] + 2 H2O [cytosol] + NADP+ [cytosol] | several | - | FADS2 | -
(No2) | 0.00079365 prot_O60427 [extracellular] + pmet_HMR_2365 [cytosol] -> (5Z,8Z,11Z)-eicosatrienoyl-CoA [cytosol] + 2 H2O [cytosol] + NADP+ [cytosol] | several | - | FADS1 | -
(No3) | 0.00079365 prot_Q9Y5Q0 [extracellular] + pmet_HMR_2365 [cytosol] -> (5Z,8Z,11Z)-eicosatrienoyl-CoA [cytosol] + 2 H2O [cytosol] + NADP+ [cytosol] | several | - | FADS3 | -

Genes: SCD, SCD5, FADS2, FADS1, FADS3

Subsystem: Fatty acid desaturation (even-chain)